SRR9222460.asm1 (Gibbons-Lab/2021_microbiome_course_data): NAD Metabolism
Organism: an organism or community that the file does not name
3 reactions and 3 genes.
The model file names no subsystems; reactions are grouped by the subsystem or pathway that their identifiers have in BiGG, VMH, KEGG or MetaCyc, so a group may be only a fragment of its pathway.

reaction | equation | compartment | EC | gene rule | PMID
Nicotinate-mononucleotide adenylyltransferase | ATP + Deamino-NAD+ + L-Glutamine + H2O => AMP + L-Glutamate + H+ + Nicotinamide adenine dinucleotide + Diphosphate | cytosol | 6.3.5.1 | k141_106_28 | -
Purine nucleoside phosphorylase | Phosphate + N Ribosylnicotinamide <=> H+ + Nicotinamide + Alpha-D-Ribose 1-phosphate | cytosol | 2.4.2.1 | k141_106_33 or k141_41_27 | -
Nucleotide phosphatase | H+ + Nicotinate + Alpha-D-Ribose 1-phosphate => Nicotinate D-ribonucleoside + Phosphate | cytosol | 2.4.2.1 | k141_41_27 | -